A KEGG organism pathway
Organism: Acidovorax sp. KKS102 (Prokaryotes > Bacteria > Betaproteobacteria > Acidovorax)
The steps and any description are KEGG's general ones. This genome's genes are matched to them by orthology.

Reactions
Hydrogen selenide => Selenophosphoric acid. ATP + Hydrogen selenide + H2O <=> AMP + Selenophosphoric acid + Orthophosphate (R03595, EC 2.7.9.3). Catalysed by selenide, water dikinase: C380_06385.
Selenate => Adenylyl selenate. ATP + Selenate <=> Diphosphate + Adenylyl selenate (R04929, EC 2.7.7.4). Catalysed by sulfate adenylyltransferase subunit 1: C380_10170; sulfate adenylyltransferase subunit 2: C380_10175.
L-Selenocystathionine => Selenohomocysteine. L-Selenocystathionine + H2O <=> Selenohomocysteine + Ammonia + Pyruvate (R04941, EC 4.4.1.13). Catalysed by cysteine-S-conjugate beta-lyase: C380_11140.
Selenohomocysteine => L-Selenomethionine. Selenohomocysteine + 5-Methyltetrahydropteroyltri-L-glutamate <=> L-Selenomethionine + Tetrahydropteroyltri-L-glutamate (R09365, EC 2.1.1.13, 2.1.1.14). Catalysed by 5-methyltetrahydrofolate--homocysteine methyltransferase: C380_00990, C380_01075; 5-methyltetrahydropteroyltriglutamate--homocysteine methyltransferase: C380_12475.
L-Selenomethionine => Methaneselenol. L-Selenomethionine + H2O <=> Methaneselenol + Ammonia + 2-Oxobutanoate (R04770, EC 4.4.1.11). Catalysed by methionine-gamma-lyase: C380_16520.
L-Selenomethionine => Selenomethionyl-tRNA(Met). ATP + L-Selenomethionine + tRNA(Met) <=> AMP + Diphosphate + Selenomethionyl-tRNA(Met) (R04773, EC 6.1.1.10). Catalysed by methionyl-tRNA synthetase: metG (C380_18920).
Selenite => Hydrogen selenide. Hydrogen selenide + 3 NADP+ + 3 H2O <=> Selenite + 3 NADPH + 5 H+ (R03596, EC 1.8.1.9). Catalysed by thioredoxin reductase (NADPH): C380_10160, C380_06680.
Methylselenic acid => Methaneselenol. 2 NADPH + 2 H+ + Methylselenic acid <=> 2 NADP+ + 2 H2O + Methaneselenol (R09372, EC 1.8.1.9). Catalysed by thioredoxin reductase (NADPH): C380_10160, C380_06680.

The pathway described above: Selenocompound metabolism - Acidovorax sp. KKS102
KEGG pathway ack00450
Class: Metabolism > Metabolism of other amino acids
